One subsystem of The Consensus Genome-Scale Metabolic Model of Yeast (hongzhonglu/digital_cell_course), a genome-scale metabolic model of Saccharomyces cerevisiae S288C: 359 reactions and 22 genes (part 3 of 3).

- monolysocardiolipin (1-16:1, 2-16:1, 4-18:1) + phosphatidylcholine (1-18:1, 2-18:1) <=> 1-acylglycerophosphocholine (18:1) + cardiolipin (1-16:1, 2-16:1, 3-18:1, 4-18:1) in the mitochondrial membrane. MLCL (1-16:1, 2-16:1, 4-18:1):PC (1-18:1, 2-18:1) acyltransferase, mitochondrial membrane (EC 2.3.1.23), encoded by TAZ1 [YPR140W]. PMID 22345606.
- monolysocardiolipin (1-18:0, 2-16:1, 4-16:1) + phosphatidylcholine (1-18:1, 2-16:1) <=> cardiolipin (1-18:0, 2-16:1, 3-16:1, 4-16:1) + 1-acylglycerophosphocholine (18:1) in the mitochondrial membrane. MLCL (1-18:0, 2-16:1, 4-16:1):PC (1-18:1, 2-16:1) acyltransferase, mitochondrial membrane (EC 2.3.1.23), encoded by TAZ1 [YPR140W]. PMID 22345606.
- H2O + cardiolipin (1-18:0, 2-16:1, 3-16:1, 4-16:1) => H+ + monolysocardiolipin (2-16:1, 3-16:1, 4-16:1) + stearate in the mitochondrial membrane. CL (1-18:0, 2-16:1, 3-16:1, 4-16:1) phospholipase (1-position), mitochondrial membrane (EC 3.5.1.-), encoded by CLD1 [YGR110W]. PMID 22345606.
- monolysocardiolipin (1-18:0, 2-16:1, 4-16:1) + phosphatidylcholine (1-16:0, 2-16:1) <=> cardiolipin (1-18:0, 2-16:1, 3-16:1, 4-16:1) + 1-acylglycerophosphocholine (16:0) in the mitochondrial membrane. MLCL (1-18:0, 2-16:1, 4-16:1):PC (1-16:0, 2-16:1) acyltransferase, mitochondrial membrane (EC 2.3.1.23), encoded by TAZ1 [YPR140W]. PMID 22345606.
- monolysocardiolipin (1-18:0, 2-16:1, 4-16:1) + phosphatidylcholine (1-16:1, 2-16:1) <=> cardiolipin (1-18:0, 2-16:1, 3-16:1, 4-16:1) + 1-acylglycerophosphocholine (16:1) in the mitochondrial membrane. MLCL (1-18:0, 2-16:1, 4-16:1):PC (1-16:1, 2-16:1) acyltransferase, mitochondrial membrane (EC 2.3.1.23), encoded by TAZ1 [YPR140W]. PMID 22345606.
- monolysocardiolipin (1-18:0, 2-16:1, 4-16:1) + phosphatidylcholine (1-18:0, 2-16:1) <=> cardiolipin (1-18:0, 2-16:1, 3-16:1, 4-16:1) + 1-acylglycerophosphocholine (18:0) in the mitochondrial membrane. MLCL (1-18:0, 2-16:1, 4-16:1):PC (1-18:0, 2-16:1) acyltransferase, mitochondrial membrane (EC 2.3.1.23), encoded by TAZ1 [YPR140W]. PMID 22345606.
- monolysocardiolipin (1-16:0, 2-16:1, 4-18:1) + phosphatidylcholine (1-18:0, 2-18:1) <=> 1-acylglycerophosphocholine (18:0) + cardiolipin (1-16:0, 2-16:1, 3-18:1, 4-18:1) in the mitochondrial membrane. MLCL (1-16:0, 2-16:1, 4-18:1):PC (1-18:0, 2-18:1) acyltransferase, mitochondrial membrane (EC 2.3.1.23), encoded by TAZ1 [YPR140W]. PMID 22345606.
- monolysocardiolipin (1-16:1, 2-16:1, 4-18:1) + phosphatidylcholine (1-18:0, 2-18:1) <=> 1-acylglycerophosphocholine (18:0) + cardiolipin (1-16:1, 2-16:1, 3-18:1, 4-18:1) in the mitochondrial membrane. MLCL (1-16:1, 2-16:1, 4-18:1):PC (1-18:0, 2-18:1) acyltransferase, mitochondrial membrane (EC 2.3.1.23), encoded by TAZ1 [YPR140W]. PMID 22345606.
- monolysocardiolipin (1-18:0, 2-16:1, 4-16:1) + phosphatidylcholine (1-18:0, 2-18:1) <=> cardiolipin (1-18:0, 2-16:1, 3-18:1, 4-16:1) + 1-acylglycerophosphocholine (18:0) in the mitochondrial membrane. MLCL (1-18:0, 2-16:1, 4-16:1):PC (1-18:0, 2-18:1) acyltransferase, mitochondrial membrane (EC 2.3.1.23), encoded by TAZ1 [YPR140W]. PMID 22345606.
- H2O + cardiolipin (1-18:0, 2-16:1, 3-18:1, 4-16:1) => H+ + monolysocardiolipin (2-16:1, 3-18:1, 4-16:1) + stearate in the mitochondrial membrane. CL (1-18:0, 2-16:1, 3-18:1, 4-16:1) phospholipase (1-position), mitochondrial membrane (EC 3.5.1.-), encoded by CLD1 [YGR110W]. PMID 22345606.
- monolysocardiolipin (1-18:0, 2-16:1, 4-16:1) + phosphatidylcholine (1-16:0, 2-18:1) <=> cardiolipin (1-18:0, 2-16:1, 3-18:1, 4-16:1) + 1-acylglycerophosphocholine (16:0) in the mitochondrial membrane. MLCL (1-18:0, 2-16:1, 4-16:1):PC (1-16:0, 2-18:1) acyltransferase, mitochondrial membrane (EC 2.3.1.23), encoded by TAZ1 [YPR140W]. PMID 22345606.
- monolysocardiolipin (1-18:0, 2-16:1, 4-16:1) + phosphatidylcholine (1-16:1, 2-18:1) <=> cardiolipin (1-18:0, 2-16:1, 3-18:1, 4-16:1) + 1-acylglycerophosphocholine (16:1) in the mitochondrial membrane. MLCL (1-18:0, 2-16:1, 4-16:1):PC (1-16:1, 2-18:1) acyltransferase, mitochondrial membrane (EC 2.3.1.23), encoded by TAZ1 [YPR140W]. PMID 22345606.
- monolysocardiolipin (1-18:0, 2-16:1, 4-16:1) + phosphatidylcholine (1-18:1, 2-18:1) <=> cardiolipin (1-18:0, 2-16:1, 3-18:1, 4-16:1) + 1-acylglycerophosphocholine (18:1) in the mitochondrial membrane. MLCL (1-18:0, 2-16:1, 4-16:1):PC (1-18:1, 2-18:1) acyltransferase, mitochondrial membrane (EC 2.3.1.23), encoded by TAZ1 [YPR140W]. PMID 22345606.
- monolysocardiolipin (1-18:0, 2-16:1, 4-18:1) + phosphatidylcholine (1-18:1, 2-16:1) <=> cardiolipin (1-18:0, 2-16:1, 3-16:1, 4-18:1) + 1-acylglycerophosphocholine (18:1) in the mitochondrial membrane. MLCL (1-18:0, 2-16:1, 4-18:1):PC (1-18:1, 2-16:1) acyltransferase, mitochondrial membrane (EC 2.3.1.23), encoded by TAZ1 [YPR140W]. PMID 22345606.
- H2O + cardiolipin (1-18:0, 2-16:1, 3-16:1, 4-18:1) => H+ + monolysocardiolipin (2-16:1, 3-16:1, 4-18:1) + stearate in the mitochondrial membrane. CL (1-18:0, 2-16:1, 3-16:1, 4-18:1) phospholipase (1-position), mitochondrial membrane (EC 3.5.1.-), encoded by CLD1 [YGR110W]. PMID 22345606.
- monolysocardiolipin (1-18:0, 2-16:1, 4-18:1) + phosphatidylcholine (1-16:0, 2-16:1) <=> cardiolipin (1-18:0, 2-16:1, 3-16:1, 4-18:1) + 1-acylglycerophosphocholine (16:0) in the mitochondrial membrane. MLCL (1-18:0, 2-16:1, 4-18:1):PC (1-16:0, 2-16:1) acyltransferase, mitochondrial membrane (EC 2.3.1.23), encoded by TAZ1 [YPR140W]. PMID 22345606.
- monolysocardiolipin (1-18:0, 2-16:1, 4-18:1) + phosphatidylcholine (1-16:1, 2-16:1) <=> cardiolipin (1-18:0, 2-16:1, 3-16:1, 4-18:1) + 1-acylglycerophosphocholine (16:1) in the mitochondrial membrane. MLCL (1-18:0, 2-16:1, 4-18:1):PC (1-16:1, 2-16:1) acyltransferase, mitochondrial membrane (EC 2.3.1.23), encoded by TAZ1 [YPR140W]. PMID 22345606.
- monolysocardiolipin (1-18:0, 2-16:1, 4-18:1) + phosphatidylcholine (1-18:0, 2-16:1) <=> cardiolipin (1-18:0, 2-16:1, 3-16:1, 4-18:1) + 1-acylglycerophosphocholine (18:0) in the mitochondrial membrane. MLCL (1-18:0, 2-16:1, 4-18:1):PC (1-18:0, 2-16:1) acyltransferase, mitochondrial membrane (EC 2.3.1.23), encoded by TAZ1 [YPR140W]. PMID 22345606.
- monolysocardiolipin (1-18:0, 2-16:1, 4-18:1) + phosphatidylcholine (1-18:0, 2-18:1) <=> 1-acylglycerophosphocholine (18:0) + cardiolipin (1-18:0, 2-16:1, 3-18:1, 4-18:1) in the mitochondrial membrane. MLCL (1-18:0, 2-16:1, 4-18:1):PC (1-18:0, 2-18:1) acyltransferase, mitochondrial membrane (EC 2.3.1.23), encoded by TAZ1 [YPR140W]. PMID 22345606.
- monolysocardiolipin (1-18:1, 2-16:1, 4-18:1) + phosphatidylcholine (1-18:0, 2-18:1) <=> 1-acylglycerophosphocholine (18:0) + cardiolipin (1-18:1, 2-16:1, 3-18:1, 4-18:1) in the mitochondrial membrane. MLCL (1-18:1, 2-16:1, 4-18:1):PC (1-18:0, 2-18:1) acyltransferase, mitochondrial membrane (EC 2.3.1.23), encoded by TAZ1 [YPR140W]. PMID 22345606.
- monolysocardiolipin (1-16:0, 2-18:1, 4-16:1) + phosphatidylcholine (1-18:0, 2-16:1) <=> cardiolipin (1-16:0, 2-18:1, 3-16:1, 4-16:1) + 1-acylglycerophosphocholine (18:0) in the mitochondrial membrane. MLCL (1-16:0, 2-18:1, 4-16:1):PC (1-18:0, 2-16:1) acyltransferase, mitochondrial membrane (EC 2.3.1.23), encoded by TAZ1 [YPR140W]. PMID 22345606.
- H2O + cardiolipin (1-16:0, 2-18:1, 3-16:1, 4-16:1) => H+ + palmitate + monolysocardiolipin (2-18:1, 3-16:1, 4-16:1) in the mitochondrial membrane. CL (1-16:0, 2-18:1, 3-16:1, 4-16:1) phospholipase (1-position), mitochondrial membrane (EC 3.5.1.-), encoded by CLD1 [YGR110W]. PMID 22345606.
- monolysocardiolipin (2-18:1, 3-16:1, 4-16:1) + phosphatidylcholine (1-16:0, 2-18:1) <=> 1-acylglycerophosphocholine (16:0) + cardiolipin (1-18:1, 2-18:1, 3-16:1, 4-16:1) in the mitochondrial membrane. MLCL (2-18:1, 3-16:1, 4-16:1):PC (1-16:0, 2-18:1) acyltransferase, mitochondrial membrane (EC 2.3.1.23), encoded by TAZ1 [YPR140W]. PMID 22345606.
- monolysocardiolipin (2-18:1, 3-16:0, 4-16:1) + phosphatidylcholine (1-16:0, 2-18:1) <=> 1-acylglycerophosphocholine (16:0) + cardiolipin (1-18:1, 2-18:1, 3-16:0, 4-16:1) in the mitochondrial membrane. MLCL (2-18:1, 3-16:0, 4-16:1):PC (1-16:0, 2-18:1) acyltransferase, mitochondrial membrane (EC 2.3.1.23), encoded by TAZ1 [YPR140W]. PMID 22345606.
- monolysocardiolipin (2-18:1, 3-18:0, 4-16:1) + phosphatidylcholine (1-16:0, 2-18:1) <=> 1-acylglycerophosphocholine (16:0) + cardiolipin (1-18:1, 2-18:1, 3-18:0, 4-16:1) in the mitochondrial membrane. MLCL (2-18:1, 3-18:0, 4-16:1):PC (1-16:0, 2-18:1) acyltransferase, mitochondrial membrane (EC 2.3.1.23), encoded by TAZ1 [YPR140W]. PMID 22345606.
- monolysocardiolipin (2-18:1, 3-18:1, 4-16:1) + phosphatidylcholine (1-16:0, 2-18:1) <=> 1-acylglycerophosphocholine (16:0) + cardiolipin (1-18:1, 2-18:1, 3-18:1, 4-16:1) in the mitochondrial membrane. MLCL (2-18:1, 3-18:1, 4-16:1):PC (1-16:0, 2-18:1) acyltransferase, mitochondrial membrane (EC 2.3.1.23), encoded by TAZ1 [YPR140W]. PMID 22345606.
- monolysocardiolipin (2-18:1, 3-16:0, 4-18:1) + phosphatidylcholine (1-16:0, 2-18:1) <=> 1-acylglycerophosphocholine (16:0) + cardiolipin (1-18:1, 2-18:1, 3-16:0, 4-18:1) in the mitochondrial membrane. MLCL (2-18:1, 3-16:0, 4-18:1):PC (1-16:0, 2-18:1) acyltransferase, mitochondrial membrane (EC 2.3.1.23), encoded by TAZ1 [YPR140W]. PMID 22345606.
- monolysocardiolipin (2-18:1, 3-16:1, 4-18:1) + phosphatidylcholine (1-16:0, 2-18:1) <=> 1-acylglycerophosphocholine (16:0) + cardiolipin (1-18:1, 2-18:1, 3-16:1, 4-18:1) in the mitochondrial membrane. MLCL (2-18:1, 3-16:1, 4-18:1):PC (1-16:0, 2-18:1) acyltransferase, mitochondrial membrane (EC 2.3.1.23), encoded by TAZ1 [YPR140W]. PMID 22345606.
- monolysocardiolipin (1-16:0, 2-16:1, 4-18:1) + phosphatidylcholine (1-16:0, 2-18:1) <=> 1-acylglycerophosphocholine (16:0) + cardiolipin (1-16:0, 2-16:1, 3-18:1, 4-18:1) in the mitochondrial membrane. MLCL (1-16:0, 2-16:1, 4-18:1):PC (1-16:0, 2-18:1) acyltransferase, mitochondrial membrane (EC 2.3.1.23), encoded by TAZ1 [YPR140W]. PMID 22345606.
- monolysocardiolipin (1-16:1, 2-16:1, 4-18:1) + phosphatidylcholine (1-16:0, 2-18:1) <=> 1-acylglycerophosphocholine (16:0) + cardiolipin (1-16:1, 2-16:1, 3-18:1, 4-18:1) in the mitochondrial membrane. MLCL (1-16:1, 2-16:1, 4-18:1):PC (1-16:0, 2-18:1) acyltransferase, mitochondrial membrane (EC 2.3.1.23), encoded by TAZ1 [YPR140W]. PMID 22345606.
- monolysocardiolipin (1-18:0, 2-16:1, 4-18:1) + phosphatidylcholine (1-16:0, 2-18:1) <=> 1-acylglycerophosphocholine (16:0) + cardiolipin (1-18:0, 2-16:1, 3-18:1, 4-18:1) in the mitochondrial membrane. MLCL (1-18:0, 2-16:1, 4-18:1):PC (1-16:0, 2-18:1) acyltransferase, mitochondrial membrane (EC 2.3.1.23), encoded by TAZ1 [YPR140W]. PMID 22345606.
- monolysocardiolipin (1-18:1, 2-16:1, 4-18:1) + phosphatidylcholine (1-16:0, 2-18:1) <=> 1-acylglycerophosphocholine (16:0) + cardiolipin (1-18:1, 2-16:1, 3-18:1, 4-18:1) in the mitochondrial membrane. MLCL (1-18:1, 2-16:1, 4-18:1):PC (1-16:0, 2-18:1) acyltransferase, mitochondrial membrane (EC 2.3.1.23), encoded by TAZ1 [YPR140W]. PMID 22345606.
- monolysocardiolipin (1-16:0, 2-18:1, 4-16:1) + phosphatidylcholine (1-16:0, 2-16:1) <=> cardiolipin (1-16:0, 2-18:1, 3-16:1, 4-16:1) + 1-acylglycerophosphocholine (16:0) in the mitochondrial membrane. MLCL (1-16:0, 2-18:1, 4-16:1):PC (1-16:0, 2-16:1) acyltransferase, mitochondrial membrane (EC 2.3.1.23), encoded by TAZ1 [YPR140W]. PMID 22345606.
- monolysocardiolipin (1-16:0, 2-18:1, 4-16:1) + phosphatidylcholine (1-16:1, 2-16:1) <=> cardiolipin (1-16:0, 2-18:1, 3-16:1, 4-16:1) + 1-acylglycerophosphocholine (16:1) in the mitochondrial membrane. MLCL (1-16:0, 2-18:1, 4-16:1):PC (1-16:1, 2-16:1) acyltransferase, mitochondrial membrane (EC 2.3.1.23), encoded by TAZ1 [YPR140W]. PMID 22345606.
- monolysocardiolipin (1-16:0, 2-18:1, 4-16:1) + phosphatidylcholine (1-18:1, 2-16:1) <=> cardiolipin (1-16:0, 2-18:1, 3-16:1, 4-16:1) + 1-acylglycerophosphocholine (18:1) in the mitochondrial membrane. MLCL (1-16:0, 2-18:1, 4-16:1):PC (1-18:1, 2-16:1) acyltransferase, mitochondrial membrane (EC 2.3.1.23), encoded by TAZ1 [YPR140W]. PMID 22345606.
- monolysocardiolipin (1-18:0, 2-16:1, 4-18:1) + phosphatidylcholine (1-18:1, 2-18:1) <=> 1-acylglycerophosphocholine (18:1) + cardiolipin (1-18:0, 2-16:1, 3-18:1, 4-18:1) in the mitochondrial membrane. MLCL (1-18:0, 2-16:1, 4-18:1):PC (1-18:1, 2-18:1) acyltransferase, mitochondrial membrane (EC 2.3.1.23), encoded by TAZ1 [YPR140W]. PMID 22345606.
- monolysocardiolipin (1-18:1, 2-16:1, 4-18:1) + phosphatidylcholine (1-18:1, 2-18:1) <=> 1-acylglycerophosphocholine (18:1) + cardiolipin (1-18:1, 2-16:1, 3-18:1, 4-18:1) in the mitochondrial membrane. MLCL (1-18:1, 2-16:1, 4-18:1):PC (1-18:1, 2-18:1) acyltransferase, mitochondrial membrane (EC 2.3.1.23), encoded by TAZ1 [YPR140W]. PMID 22345606.
- monolysocardiolipin (1-16:0, 2-18:1, 4-16:1) + phosphatidylcholine (1-18:1, 2-18:1) <=> cardiolipin (1-16:0, 2-18:1, 3-18:1, 4-16:1) + 1-acylglycerophosphocholine (18:1) in the mitochondrial membrane. MLCL (1-16:0, 2-18:1, 4-16:1):PC (1-18:1, 2-18:1) acyltransferase, mitochondrial membrane (EC 2.3.1.23), encoded by TAZ1 [YPR140W]. PMID 22345606.
- H2O + cardiolipin (1-16:0, 2-18:1, 3-18:1, 4-16:1) => H+ + palmitate + monolysocardiolipin (2-18:1, 3-18:1, 4-16:1) in the mitochondrial membrane. CL (1-16:0, 2-18:1, 3-18:1, 4-16:1) phospholipase (1-position), mitochondrial membrane (EC 3.5.1.-), encoded by CLD1 [YGR110W]. PMID 22345606.
- monolysocardiolipin (1-16:0, 2-18:1, 4-16:1) + phosphatidylcholine (1-16:0, 2-18:1) <=> cardiolipin (1-16:0, 2-18:1, 3-18:1, 4-16:1) + 1-acylglycerophosphocholine (16:0) in the mitochondrial membrane. MLCL (1-16:0, 2-18:1, 4-16:1):PC (1-16:0, 2-18:1) acyltransferase, mitochondrial membrane (EC 2.3.1.23), encoded by TAZ1 [YPR140W]. PMID 22345606.
- monolysocardiolipin (1-16:0, 2-18:1, 4-16:1) + phosphatidylcholine (1-16:1, 2-18:1) <=> cardiolipin (1-16:0, 2-18:1, 3-18:1, 4-16:1) + 1-acylglycerophosphocholine (16:1) in the mitochondrial membrane. MLCL (1-16:0, 2-18:1, 4-16:1):PC (1-16:1, 2-18:1) acyltransferase, mitochondrial membrane (EC 2.3.1.23), encoded by TAZ1 [YPR140W]. PMID 22345606.
- monolysocardiolipin (1-16:0, 2-18:1, 4-16:1) + phosphatidylcholine (1-18:0, 2-18:1) <=> cardiolipin (1-16:0, 2-18:1, 3-18:1, 4-16:1) + 1-acylglycerophosphocholine (18:0) in the mitochondrial membrane. MLCL (1-16:0, 2-18:1, 4-16:1):PC (1-18:0, 2-18:1) acyltransferase, mitochondrial membrane (EC 2.3.1.23), encoded by TAZ1 [YPR140W]. PMID 22345606.
- monolysocardiolipin (1-16:0, 2-18:1, 4-18:1) + phosphatidylcholine (1-18:0, 2-16:1) <=> cardiolipin (1-16:0, 2-18:1, 3-16:1, 4-18:1) + 1-acylglycerophosphocholine (18:0) in the mitochondrial membrane. MLCL (1-16:0, 2-18:1, 4-18:1):PC (1-18:0, 2-16:1) acyltransferase, mitochondrial membrane (EC 2.3.1.23), encoded by TAZ1 [YPR140W]. PMID 22345606.
- H2O + cardiolipin (1-16:0, 2-18:1, 3-16:1, 4-18:1) => H+ + palmitate + monolysocardiolipin (2-18:1, 3-16:1, 4-18:1) in the mitochondrial membrane. CL (1-16:0, 2-18:1, 3-16:1, 4-18:1) phospholipase (1-position), mitochondrial membrane (EC 3.5.1.-), encoded by CLD1 [YGR110W]. PMID 22345606.
- monolysocardiolipin (2-18:1, 3-16:1, 4-18:1) + phosphatidylcholine (1-16:1, 2-18:1) <=> 1-acylglycerophosphocholine (16:1) + cardiolipin (1-18:1, 2-18:1, 3-16:1, 4-18:1) in the mitochondrial membrane. MLCL (2-18:1, 3-16:1, 4-18:1):PC (1-16:1, 2-18:1) acyltransferase, mitochondrial membrane (EC 2.3.1.23), encoded by TAZ1 [YPR140W]. PMID 22345606.
- monolysocardiolipin (2-18:1, 3-16:0, 4-18:1) + phosphatidylcholine (1-16:1, 2-18:1) <=> 1-acylglycerophosphocholine (16:1) + cardiolipin (1-18:1, 2-18:1, 3-16:0, 4-18:1) in the mitochondrial membrane. MLCL (2-18:1, 3-16:0, 4-18:1):PC (1-16:1, 2-18:1) acyltransferase, mitochondrial membrane (EC 2.3.1.23), encoded by TAZ1 [YPR140W]. PMID 22345606.
- monolysocardiolipin (1-16:0, 2-16:1, 4-18:1) + phosphatidylcholine (1-16:1, 2-18:1) <=> 1-acylglycerophosphocholine (16:1) + cardiolipin (1-16:0, 2-16:1, 3-18:1, 4-18:1) in the mitochondrial membrane. MLCL (1-16:0, 2-16:1, 4-18:1):PC (1-16:1, 2-18:1) acyltransferase, mitochondrial membrane (EC 2.3.1.23), encoded by TAZ1 [YPR140W]. PMID 22345606.
- monolysocardiolipin (1-16:1, 2-16:1, 4-18:1) + phosphatidylcholine (1-16:1, 2-18:1) <=> 1-acylglycerophosphocholine (16:1) + cardiolipin (1-16:1, 2-16:1, 3-18:1, 4-18:1) in the mitochondrial membrane. MLCL (1-16:1, 2-16:1, 4-18:1):PC (1-16:1, 2-18:1) acyltransferase, mitochondrial membrane (EC 2.3.1.23), encoded by TAZ1 [YPR140W]. PMID 22345606.
- monolysocardiolipin (1-18:0, 2-16:1, 4-18:1) + phosphatidylcholine (1-16:1, 2-18:1) <=> 1-acylglycerophosphocholine (16:1) + cardiolipin (1-18:0, 2-16:1, 3-18:1, 4-18:1) in the mitochondrial membrane. MLCL (1-18:0, 2-16:1, 4-18:1):PC (1-16:1, 2-18:1) acyltransferase, mitochondrial membrane (EC 2.3.1.23), encoded by TAZ1 [YPR140W]. PMID 22345606.
- monolysocardiolipin (1-18:1, 2-16:1, 4-18:1) + phosphatidylcholine (1-16:1, 2-18:1) <=> 1-acylglycerophosphocholine (16:1) + cardiolipin (1-18:1, 2-16:1, 3-18:1, 4-18:1) in the mitochondrial membrane. MLCL (1-18:1, 2-16:1, 4-18:1):PC (1-16:1, 2-18:1) acyltransferase, mitochondrial membrane (EC 2.3.1.23), encoded by TAZ1 [YPR140W]. PMID 22345606.
- monolysocardiolipin (1-16:0, 2-18:1, 4-18:1) + phosphatidylcholine (1-16:1, 2-16:1) <=> cardiolipin (1-16:0, 2-18:1, 3-16:1, 4-18:1) + 1-acylglycerophosphocholine (16:1) in the mitochondrial membrane. MLCL (1-16:0, 2-18:1, 4-18:1):PC (1-16:1, 2-16:1) acyltransferase, mitochondrial membrane (EC 2.3.1.23), encoded by TAZ1 [YPR140W]. PMID 22345606.
- monolysocardiolipin (1-16:0, 2-18:1, 4-18:1) + phosphatidylcholine (1-16:0, 2-16:1) <=> cardiolipin (1-16:0, 2-18:1, 3-16:1, 4-18:1) + 1-acylglycerophosphocholine (16:0) in the mitochondrial membrane. MLCL (1-16:0, 2-18:1, 4-18:1):PC (1-16:0, 2-16:1) acyltransferase, mitochondrial membrane (EC 2.3.1.23), encoded by TAZ1 [YPR140W]. PMID 22345606.
- monolysocardiolipin (1-16:0, 2-18:1, 4-18:1) + phosphatidylcholine (1-18:1, 2-16:1) <=> cardiolipin (1-16:0, 2-18:1, 3-16:1, 4-18:1) + 1-acylglycerophosphocholine (18:1) in the mitochondrial membrane. MLCL (1-16:0, 2-18:1, 4-18:1):PC (1-18:1, 2-16:1) acyltransferase, mitochondrial membrane (EC 2.3.1.23), encoded by TAZ1 [YPR140W]. PMID 22345606.
- monolysocardiolipin (1-16:0, 2-18:1, 4-18:1) + phosphatidylcholine (1-18:1, 2-18:1) <=> 1-acylglycerophosphocholine (18:1) + cardiolipin (1-16:0, 2-18:1, 3-18:1, 4-18:1) in the mitochondrial membrane. MLCL (1-16:0, 2-18:1, 4-18:1):PC (1-18:1, 2-18:1) acyltransferase, mitochondrial membrane (EC 2.3.1.23), encoded by TAZ1 [YPR140W]. PMID 22345606.
- monolysocardiolipin (1-16:1, 2-18:1, 4-18:1) + phosphatidylcholine (1-18:1, 2-18:1) <=> 1-acylglycerophosphocholine (18:1) + cardiolipin (1-16:1, 2-18:1, 3-18:1, 4-18:1) in the mitochondrial membrane. MLCL (1-16:1, 2-18:1, 4-18:1):PC (1-18:1, 2-18:1) acyltransferase, mitochondrial membrane (EC 2.3.1.23), encoded by TAZ1 [YPR140W]. PMID 22345606.
- 1-acylglycerophosphocholine (18:1) + palmitoleoyl-CoA(4-) => phosphatidylcholine (1-18:1, 2-16:1) + CoA in the mitochondrial membrane. lysoPC acyltransferase (1-18:1, 2-16:1), mitochondrial membrane, no gene assigned.
- 1-acylglycerophosphocholine (18:1) + oleoyl-CoA => phosphatidylcholine (1-18:1, 2-18:1) + CoA in the mitochondrial membrane. lysoPC acyltransferase (1-18:1, 2-18:1), mitochondrial membrane, no gene assigned.
- monolysocardiolipin (1-16:1, 2-18:1, 4-18:1) + phosphatidylcholine (1-16:0, 2-18:1) <=> 1-acylglycerophosphocholine (16:0) + cardiolipin (1-16:1, 2-18:1, 3-18:1, 4-18:1) in the mitochondrial membrane. MLCL (1-16:1, 2-18:1, 4-18:1):PC (1-16:0, 2-18:1) acyltransferase, mitochondrial membrane (EC 2.3.1.23), encoded by TAZ1 [YPR140W]. PMID 22345606.
- monolysocardiolipin (1-16:0, 2-18:1, 4-18:1) + phosphatidylcholine (1-16:0, 2-18:1) <=> 1-acylglycerophosphocholine (16:0) + cardiolipin (1-16:0, 2-18:1, 3-18:1, 4-18:1) in the mitochondrial membrane. MLCL (1-16:0, 2-18:1, 4-18:1):PC (1-16:0, 2-18:1) acyltransferase, mitochondrial membrane (EC 2.3.1.23), encoded by TAZ1 [YPR140W]. PMID 22345606.
- 1-acylglycerophosphocholine (16:0) + palmitoleoyl-CoA(4-) => phosphatidylcholine (1-16:0, 2-16:1) + CoA in the mitochondrial membrane. lysoPC acyltransferase (1-16:0, 2-16:1), mitochondrial membrane, no gene assigned.
- 1-acylglycerophosphocholine (16:0) + oleoyl-CoA => phosphatidylcholine (1-16:0, 2-18:1) + CoA in the mitochondrial membrane. lysoPC acyltransferase (1-16:0, 2-18:1), mitochondrial membrane, no gene assigned.
- monolysocardiolipin (1-16:0, 2-18:1, 4-18:1) + phosphatidylcholine (1-16:1, 2-18:1) <=> 1-acylglycerophosphocholine (16:1) + cardiolipin (1-16:0, 2-18:1, 3-18:1, 4-18:1) in the mitochondrial membrane. MLCL (1-16:0, 2-18:1, 4-18:1):PC (1-16:1, 2-18:1) acyltransferase, mitochondrial membrane (EC 2.3.1.23), encoded by TAZ1 [YPR140W]. PMID 22345606.
- monolysocardiolipin (1-16:1, 2-18:1, 4-18:1) + phosphatidylcholine (1-16:1, 2-18:1) <=> 1-acylglycerophosphocholine (16:1) + cardiolipin (1-16:1, 2-18:1, 3-18:1, 4-18:1) in the mitochondrial membrane. MLCL (1-16:1, 2-18:1, 4-18:1):PC (1-16:1, 2-18:1) acyltransferase, mitochondrial membrane (EC 2.3.1.23), encoded by TAZ1 [YPR140W]. PMID 22345606.
- 1-acylglycerophosphocholine (16:1) + palmitoleoyl-CoA(4-) => phosphatidylcholine (1-16:1, 2-16:1) + CoA in the mitochondrial membrane. lysoPC acyltransferase (1-16:1, 2-16:1), mitochondrial membrane, no gene assigned.
- 1-acylglycerophosphocholine (16:1) + oleoyl-CoA => phosphatidylcholine (1-16:1, 2-18:1) + CoA in the mitochondrial membrane. lysoPC acyltransferase (1-16:1, 2-18:1), mitochondrial membrane, no gene assigned.
- monolysocardiolipin (1-16:1, 2-18:1, 4-18:1) + phosphatidylcholine (1-18:0, 2-18:1) <=> 1-acylglycerophosphocholine (18:0) + cardiolipin (1-16:1, 2-18:1, 3-18:1, 4-18:1) in the mitochondrial membrane. MLCL (1-16:1, 2-18:1, 4-18:1):PC (1-18:0, 2-18:1) acyltransferase, mitochondrial membrane (EC 2.3.1.23), encoded by TAZ1 [YPR140W]. PMID 22345606.
- monolysocardiolipin (1-16:0, 2-18:1, 4-18:1) + phosphatidylcholine (1-18:0, 2-18:1) <=> 1-acylglycerophosphocholine (18:0) + cardiolipin (1-16:0, 2-18:1, 3-18:1, 4-18:1) in the mitochondrial membrane. MLCL (1-16:0, 2-18:1, 4-18:1):PC (1-18:0, 2-18:1) acyltransferase, mitochondrial membrane (EC 2.3.1.23), encoded by TAZ1 [YPR140W]. PMID 22345606.
- 1-acylglycerophosphocholine (18:0) + palmitoleoyl-CoA(4-) => phosphatidylcholine (1-18:0, 2-16:1) + CoA in the mitochondrial membrane. lysoPC acyltransferase (1-18:0, 2-16:1), mitochondrial membrane, no gene assigned.
- 1-acylglycerophosphocholine (18:0) + oleoyl-CoA => phosphatidylcholine (1-18:0, 2-18:1) + CoA in the mitochondrial membrane. lysoPC acyltransferase (1-18:0, 2-18:1), mitochondrial membrane, no gene assigned.
- H2O + cardiolipin (1-16:0, 2-16:1, 3-18:0, 4-16:1) => H+ + palmitate + monolysocardiolipin (2-16:1, 3-18:0, 4-16:1) in the mitochondrial membrane. CL (1-16:0, 2-16:1, 3-18:0, 4-16:1) phospholipase (1-position), mitochondrial membrane (EC 3.5.1.-), encoded by CLD1 [YGR110W]. PMID 22345606.
- H2O + cardiolipin (1-16:0, 2-16:1, 3-16:0, 4-18:1) => H+ + palmitate + monolysocardiolipin (2-16:1, 3-16:0, 4-18:1) in the mitochondrial membrane. CL (1-16:0, 2-16:1, 3-16:0, 4-18:1) phospholipase (1-position), mitochondrial membrane (EC 3.5.1.-), encoded by CLD1 [YGR110W]. PMID 22345606.
- H2O + cardiolipin (1-18:0, 2-16:1, 3-16:0, 4-16:1) => H+ + monolysocardiolipin (2-16:1, 3-16:0, 4-16:1) + stearate in the mitochondrial membrane. CL (1-18:0, 2-16:1, 3-16:0, 4-16:1) phospholipase (1-position), mitochondrial membrane (EC 3.5.1.-), encoded by CLD1 [YGR110W]. PMID 22345606.
- H2O + cardiolipin (1-18:0, 2-16:1, 3-18:0, 4-16:1) => H+ + monolysocardiolipin (2-16:1, 3-18:0, 4-16:1) + stearate in the mitochondrial membrane. CL (1-18:0, 2-16:1, 3-18:0, 4-16:1) phospholipase (1-position), mitochondrial membrane (EC 3.5.1.-), encoded by CLD1 [YGR110W]. PMID 22345606.
- H2O + cardiolipin (1-18:0, 2-16:1, 3-16:0, 4-18:1) => H+ + monolysocardiolipin (2-16:1, 3-16:0, 4-18:1) + stearate in the mitochondrial membrane. CL (1-18:0, 2-16:1, 3-16:0, 4-18:1) phospholipase (1-position), mitochondrial membrane (EC 3.5.1.-), encoded by CLD1 [YGR110W]. PMID 22345606.
- H2O + cardiolipin (1-16:0, 2-18:1, 3-16:0, 4-16:1) => H+ + palmitate + monolysocardiolipin (2-18:1, 3-16:0, 4-16:1) in the mitochondrial membrane. CL (1-16:0, 2-18:1, 3-16:0, 4-16:1) phospholipase (1-position), mitochondrial membrane (EC 3.5.1.-), encoded by CLD1 [YGR110W]. PMID 22345606.
- H2O + cardiolipin (1-16:0, 2-18:1, 3-18:0, 4-16:1) => H+ + palmitate + monolysocardiolipin (2-18:1, 3-18:0, 4-16:1) in the mitochondrial membrane. CL (1-16:0, 2-18:1, 3-18:0, 4-16:1) phospholipase (1-position), mitochondrial membrane (EC 3.5.1.-), encoded by CLD1 [YGR110W]. PMID 22345606.
- H2O + cardiolipin (1-16:0, 2-18:1, 3-16:0, 4-18:1) => H+ + palmitate + monolysocardiolipin (2-18:1, 3-16:0, 4-18:1) in the mitochondrial membrane. CL (1-16:0, 2-18:1, 3-16:0, 4-18:1) phospholipase (1-position), mitochondrial membrane (EC 3.5.1.-), encoded by CLD1 [YGR110W]. PMID 22345606.
- H2O + cardiolipin (1-16:0, 2-16:1, 3-16:0, 4-16:1) => H+ + palmitate + monolysocardiolipin (1-16:0, 2-16:1, 4-16:1) in the mitochondrial membrane. CL (1-16:0, 2-16:1, 3-16:0, 4-16:1) phospholipase (3-position), mitochondrial membrane (EC 3.5.1.-), encoded by CLD1 [YGR110W]. PMID 22345606.
- H2O + cardiolipin (1-16:0, 2-16:1, 3-18:0, 4-16:1) => H+ + stearate + monolysocardiolipin (1-16:0, 2-16:1, 4-16:1) in the mitochondrial membrane. CL (1-16:0, 2-16:1, 3-18:0, 4-16:1) phospholipase (3-position), mitochondrial membrane (EC 3.5.1.-), encoded by CLD1 [YGR110W]. PMID 22345606.
- H2O + cardiolipin (1-16:0, 2-16:1, 3-16:0, 4-18:1) => H+ + palmitate + monolysocardiolipin (1-16:0, 2-16:1, 4-18:1) in the mitochondrial membrane. CL (1-16:0, 2-16:1, 3-16:0, 4-18:1) phospholipase (3-position), mitochondrial membrane (EC 3.5.1.-), encoded by CLD1 [YGR110W]. PMID 22345606.
- H2O + cardiolipin (1-18:0, 2-16:1, 3-16:0, 4-16:1) => H+ + palmitate + monolysocardiolipin (1-18:0, 2-16:1, 4-16:1) in the mitochondrial membrane. CL (1-18:0, 2-16:1, 3-16:0, 4-16:1) phospholipase (3-position), mitochondrial membrane (EC 3.5.1.-), encoded by CLD1 [YGR110W]. PMID 22345606.
- H2O + cardiolipin (1-18:0, 2-16:1, 3-18:0, 4-16:1) => H+ + stearate + monolysocardiolipin (1-18:0, 2-16:1, 4-16:1) in the mitochondrial membrane. CL (1-18:0, 2-16:1, 3-18:0, 4-16:1) phospholipase (3-position), mitochondrial membrane (EC 3.5.1.-), encoded by CLD1 [YGR110W]. PMID 22345606.
- H2O + cardiolipin (1-18:0, 2-16:1, 3-16:0, 4-18:1) => H+ + palmitate + monolysocardiolipin (1-18:0, 2-16:1, 4-18:1) in the mitochondrial membrane. CL (1-18:0, 2-16:1, 3-16:0, 4-18:1) phospholipase (3-position), mitochondrial membrane (EC 3.5.1.-), encoded by CLD1 [YGR110W]. PMID 22345606.
- H2O + cardiolipin (1-16:0, 2-18:1, 3-16:0, 4-16:1) => H+ + palmitate + monolysocardiolipin (1-16:0, 2-18:1, 4-16:1) in the mitochondrial membrane. CL (1-16:0, 2-18:1, 3-16:0, 4-16:1) phospholipase (3-position), mitochondrial membrane (EC 3.5.1.-), encoded by CLD1 [YGR110W]. PMID 22345606.
- H2O + cardiolipin (1-16:0, 2-18:1, 3-18:0, 4-16:1) => H+ + stearate + monolysocardiolipin (1-16:0, 2-18:1, 4-16:1) in the mitochondrial membrane. CL (1-16:0, 2-18:1, 3-18:0, 4-16:1) phospholipase (3-position), mitochondrial membrane (EC 3.5.1.-), encoded by CLD1 [YGR110W]. PMID 22345606.
- H2O + cardiolipin (1-16:0, 2-18:1, 3-16:0, 4-18:1) => H+ + palmitate + monolysocardiolipin (1-16:0, 2-18:1, 4-18:1) in the mitochondrial membrane. CL (1-16:0, 2-18:1, 3-16:0, 4-18:1) phospholipase (3-position), mitochondrial membrane (EC 3.5.1.-), encoded by CLD1 [YGR110W]. PMID 22345606.
- phosphatidylcholine (1-16:0, 2-16:1) + H2O => H+ + 1-acylglycerophosphocholine (16:0) + palmitoleate in the cell envelope. PC phospholipase B (1-16:0, 2-16:1), cell envelope (EC 3.1.1.5), encoded by PLB1 [YMR008C]. PMID 22345606.
- H2O + 1-acylglycerophosphocholine (16:0) => H+ + sn-glycero-3-phosphocholine + palmitate in the cell envelope. LPC phospholipase B (16:0), cell envelope (EC 3.1.1.5), encoded by PLB1 [YMR008C]. PMID 22345606.
- H2O + phosphatidylcholine (1-16:1, 2-16:1) => H+ + palmitoleate + 1-acylglycerophosphocholine (16:1) in the cell envelope. PC phospholipase B (1-16:1, 2-16:1), cell envelope (EC 3.1.1.5), encoded by PLB1 [YMR008C]. PMID 22345606.
- H2O + 1-acylglycerophosphocholine (16:1) => H+ + sn-glycero-3-phosphocholine + palmitoleate in the cell envelope. LPC phospholipase B (16:1), cell envelope (EC 3.1.1.5), encoded by PLB1 [YMR008C]. PMID 22345606.
- H2O + phosphatidylcholine (1-18:0, 2-16:1) => H+ + palmitoleate + 1-acylglycerophosphocholine (18:0) in the cell envelope. PC phospholipase B (1-18:0, 2-16:1), cell envelope (EC 3.1.1.5), encoded by PLB1 [YMR008C]. PMID 22345606.
- H2O + 1-acylglycerophosphocholine (18:0) => H+ + sn-glycero-3-phosphocholine + stearate in the cell envelope. LPC phospholipase B (18:0), cell envelope (EC 3.1.1.5), encoded by PLB1 [YMR008C]. PMID 22345606.
- H2O + phosphatidylcholine (1-18:1, 2-16:1) => H+ + palmitoleate + 1-acylglycerophosphocholine (18:1) in the cell envelope. PC phospholipase B (1-18:1, 2-16:1), cell envelope (EC 3.1.1.5), encoded by PLB1 [YMR008C]. PMID 22345606.
- H2O + 1-acylglycerophosphocholine (18:1) => H+ + sn-glycero-3-phosphocholine + oleate in the cell envelope. LPC phospholipase B (18:1), cell envelope (EC 3.1.1.5), encoded by PLB1 [YMR008C]. PMID 22345606.
- H2O + phosphatidylcholine (1-16:0, 2-18:1) => H+ + 1-acylglycerophosphocholine (16:0) + oleate in the cell envelope. PC phospholipase B (1-16:0, 2-18:1), cell envelope (EC 3.1.1.5), encoded by PLB1 [YMR008C]. PMID 22345606.
- H2O + phosphatidylcholine (1-16:1, 2-18:1) => H+ + 1-acylglycerophosphocholine (16:1) + oleate in the cell envelope. PC phospholipase B (1-16:1, 2-18:1), cell envelope (EC 3.1.1.5), encoded by PLB1 [YMR008C]. PMID 22345606.
- H2O + phosphatidylcholine (1-18:0, 2-18:1) => H+ + 1-acylglycerophosphocholine (18:0) + oleate in the cell envelope. PC phospholipase B (1-18:0, 2-18:1), cell envelope (EC 3.1.1.5), encoded by PLB1 [YMR008C]. PMID 22345606.
- H2O + phosphatidylcholine (1-18:1, 2-18:1) => H+ + 1-acylglycerophosphocholine (18:1) + oleate in the cell envelope. PC phospholipase B (1-18:1, 2-18:1), cell envelope (EC 3.1.1.5), encoded by PLB1 [YMR008C]. PMID 22345606.
- H2O + phosphatidylethanolamine (1-16:0, 2-16:1) => H+ + palmitoleate + 1-acylglycerophosphoethanolamine (16:0) in the cell envelope. PE phospholipase B (1-16:0, 2-16:1), cell envelope (EC 3.1.1.5), encoded by PLB2 [YMR006C] or PLB1 [YMR008C]. PMID 22345606.
- H2O + 1-acylglycerophosphoethanolamine (16:0) => H+ + palmitate + sn-glycero-3-phosphoethanolamine in the cell envelope. LPE phospholipase B (16:0), cell envelope (EC 3.1.1.5), encoded by PLB2 [YMR006C] or PLB1 [YMR008C]. PMID 22345606.
- H2O + phosphatidylethanolamine (1-16:1, 2-16:1) => H+ + palmitoleate + 1-acylglycerophosphoethanolamine (16:1) in the cell envelope. PE phospholipase B (1-16:1, 2-16:1), cell envelope (EC 3.1.1.5), encoded by PLB2 [YMR006C] or PLB1 [YMR008C]. PMID 22345606.
- H2O + 1-acylglycerophosphoethanolamine (16:1) => H+ + palmitoleate + sn-glycero-3-phosphoethanolamine in the cell envelope. LPE phospholipase B (16:1), cell envelope (EC 3.1.1.5), encoded by PLB2 [YMR006C] or PLB1 [YMR008C]. PMID 22345606.
- H2O + phosphatidylethanolamine (1-18:0, 2-16:1) => H+ + palmitoleate + 1-acylglycerophosphoethanolamine (18:0) in the cell envelope. PE phospholipase B (1-18:0, 2-16:1), cell envelope (EC 3.1.1.5), encoded by PLB2 [YMR006C] or PLB1 [YMR008C]. PMID 22345606.
- H2O + 1-acylglycerophosphoethanolamine (18:0) => H+ + stearate + sn-glycero-3-phosphoethanolamine in the cell envelope. LPE phospholipase B (18:0), cell envelope (EC 3.1.1.5), encoded by PLB2 [YMR006C] or PLB1 [YMR008C]. PMID 22345606.
- H2O + phosphatidylethanolamine (1-18:1, 2-16:1) => H+ + palmitoleate + 1-acylglycerophosphoethanolamine (18:1) in the cell envelope. PE phospholipase B (1-18:1, 2-16:1), cell envelope (EC 3.1.1.5), encoded by PLB2 [YMR006C] or PLB1 [YMR008C]. PMID 22345606.
- H2O + 1-acylglycerophosphoethanolamine (18:1) => H+ + oleate + sn-glycero-3-phosphoethanolamine in the cell envelope. LPE phospholipase B (18:1), cell envelope (EC 3.1.1.5), encoded by PLB2 [YMR006C] or PLB1 [YMR008C]. PMID 22345606.
- H2O + phosphatidylethanolamine (1-16:0, 2-18:1) => H+ + oleate + 1-acylglycerophosphoethanolamine (16:0) in the cell envelope. PE phospholipase B (1-16:0, 2-18:1), cell envelope (EC 3.1.1.5), encoded by PLB2 [YMR006C] or PLB1 [YMR008C]. PMID 22345606.
- H2O + phosphatidylethanolamine (1-16:1, 2-18:1) => H+ + oleate + 1-acylglycerophosphoethanolamine (16:1) in the cell envelope. PE phospholipase B (1-16:1, 2-18:1), cell envelope (EC 3.1.1.5), encoded by PLB2 [YMR006C] or PLB1 [YMR008C]. PMID 22345606.
- H2O + phosphatidylethanolamine (1-18:0, 2-18:1) => H+ + oleate + 1-acylglycerophosphoethanolamine (18:0) in the cell envelope. PE phospholipase B (1-18:0, 2-18:1), cell envelope (EC 3.1.1.5), encoded by PLB2 [YMR006C] or PLB1 [YMR008C]. PMID 22345606.
- H2O + phosphatidylethanolamine (1-18:1, 2-18:1) => H+ + oleate + 1-acylglycerophosphoethanolamine (18:1) in the cell envelope. PE phospholipase B (1-18:1, 2-18:1), cell envelope (EC 3.1.1.5), encoded by PLB2 [YMR006C] or PLB1 [YMR008C]. PMID 22345606.
- H2O + phosphatidylglycerol (1-16:0, 2-16:1) => 2 H+ + glycerol 3-phosphate + diglyceride (1-16:0, 2-16:1) in the mitochondrial membrane. PG phospholipase C (1-16:0, 2-16:1), mitochondrial membrane (EC 3.1.4.-), encoded by PGC1 [YPL206C]. PMID 22345606. model.S(1588,1772) curated (PR #222)
- H2O + phosphatidylglycerol (1-16:1, 2-16:1) => 2 H+ + glycerol 3-phosphate + diglyceride (1-16:1, 2-16:1) in the mitochondrial membrane. PG phospholipase C (1-16:1, 2-16:1), mitochondrial membrane (EC 3.1.4.-), encoded by PGC1 [YPL206C]. PMID 22345606. model.S(1588,1773) curated (PR #222)
- H2O + phosphatidylglycerol (1-18:0, 2-16:1) => 2 H+ + glycerol 3-phosphate + diglyceride (1-18:0, 2-16:1) in the mitochondrial membrane. PG phospholipase C (1-18:0, 2-16:1), mitochondrial membrane (EC 3.1.4.-), encoded by PGC1 [YPL206C]. PMID 22345606. model.S(1588,1774) curated (PR #222)
- H2O + phosphatidylglycerol (1-18:1, 2-16:1) => 2 H+ + glycerol 3-phosphate + diglyceride (1-18:1, 2-16:1) in the mitochondrial membrane. PG phospholipase C (1-18:1, 2-16:1), mitochondrial membrane (EC 3.1.4.-), encoded by PGC1 [YPL206C]. PMID 22345606. model.S(1588,1775) curated (PR #222)
- H2O + phosphatidylglycerol (1-16:0, 2-18:1) => 2 H+ + glycerol 3-phosphate + diglyceride (1-16:0, 2-18:1) in the mitochondrial membrane. PG phospholipase C (1-16:0, 2-18:1), mitochondrial membrane (EC 3.1.4.-), encoded by PGC1 [YPL206C]. PMID 22345606. model.S(1588,1776) curated (PR #222)
- H2O + phosphatidylglycerol (1-16:1, 2-18:1) => 2 H+ + glycerol 3-phosphate + diglyceride (1-16:1, 2-18:1) in the mitochondrial membrane. PG phospholipase C (1-16:1, 2-18:1), mitochondrial membrane (EC 3.1.4.-), encoded by PGC1 [YPL206C]. PMID 22345606. model.S(1588,1777) curated (PR #222)
- H+ + phosphatidylcholine (1-16:0, 2-16:1) + H2O => choline + phosphatidate (1-16:0, 2-16:1) in the cell envelope. PC phospholipase D (1-16:0, 2-16:1), cell envelope (EC 3.1.4.4), encoded by SPO14 [YKR031C]. PMID 22345606. model.S(600,1778) curated (PR #222)
- H+ + H2O + phosphatidylcholine (1-16:1, 2-16:1) => choline + phosphatidate (1-16:1, 2-16:1) in the cell envelope. PC phospholipase D (1-16:1, 2-16:1), cell envelope (EC 3.1.4.4), encoded by SPO14 [YKR031C]. PMID 22345606. model.S(600,1779) curated (PR #222)
- H+ + H2O + phosphatidylcholine (1-18:0, 2-16:1) => choline + phosphatidate (1-18:0, 2-16:1) in the cell envelope. PC phospholipase D (1-18:0, 2-16:1), cell envelope (EC 3.1.4.4), encoded by SPO14 [YKR031C]. PMID 22345606. model.S(600,1780) curated (PR #222)
- H+ + H2O + phosphatidylcholine (1-18:1, 2-16:1) => choline + phosphatidate (1-18:1, 2-16:1) in the cell envelope. PC phospholipase D (1-18:1, 2-16:1), cell envelope (EC 3.1.4.4), encoded by SPO14 [YKR031C]. PMID 22345606. model.S(600,1781) curated (PR #222)
- H+ + H2O + phosphatidylcholine (1-16:0, 2-18:1) => choline + phosphatidate (1-16:0, 2-18:1) in the cell envelope. PC phospholipase D (1-16:0, 2-18:1), cell envelope (EC 3.1.4.4), encoded by SPO14 [YKR031C]. PMID 22345606. model.S(600,1782) curated (PR #222)
- H+ + H2O + phosphatidylcholine (1-16:1, 2-18:1) => choline + phosphatidate (1-16:1, 2-18:1) in the cell envelope. PC phospholipase D (1-16:1, 2-18:1), cell envelope (EC 3.1.4.4), encoded by SPO14 [YKR031C]. PMID 22345606. model.S(600,1783) curated (PR #222)
- H+ + H2O + phosphatidylcholine (1-18:0, 2-18:1) => choline + phosphatidate (1-18:0, 2-18:1) in the cell envelope. PC phospholipase D (1-18:0, 2-18:1), cell envelope (EC 3.1.4.4), encoded by SPO14 [YKR031C]. PMID 22345606. model.S(600,1784) curated (PR #222)
- H+ + H2O + phosphatidylcholine (1-18:1, 2-18:1) => choline + phosphatidate (1-18:1, 2-18:1) in the cell envelope. PC phospholipase D (1-18:1, 2-18:1), cell envelope (EC 3.1.4.4), encoded by SPO14 [YKR031C]. PMID 22345606. model.S(600,1785) curated (PR #222)
- H2O + 1-oleoyl-sn-glycerol => glycerol + H+ + oleate in the cytoplasm. Putative esterase YMR210W (EC 3.1.1.-), encoded by MGL2 [YMR210W]. added after new annotation (PR #142)

Subsystem: Glycerophospholipid metabolism